Model Exported from COBRA Toolbox (emilpaulitz/PCM): glycerolipid metabolism
Organism: an organism or community that the file does not name
4 reactions and 5 genes.

reaction | equation | compartment | EC | gene rule | PMID
acyl-CoA:1-acyl-sn-glycerol-3-phosphate 2-O-acyltransferase | CoA + Phosphatidate => 1-Acyl-sn-glycerol 3-phosphate + Acyl-CoA | chloroplast | 2.3.1.51 | LOC109825730 | -
acyl-CoA:sn-glycerol-3-phosphate 1-O-acyltransferase | sn-Glycerol 3-phosphate + Acyl-CoA <=> CoA + 2 H+, proton + 1-Acyl-sn-glycerol 3-phosphate | chloroplast | 2.3.1.15 | LOC109825388 | -
UDP-sulfoquinovose synthase | UDP-Glucose + H+, proton + Sulfite => H2O, water + UDP-6-sulfoquinovose | chloroplast | 3.13.1.1 | LOC109842717 | -
ATP:glycerol 3-phosphotransferase | Adenosine 5-triphosphate + Glycerol <=> Adenosine 5-diphosphate + H+, proton + sn-Glycerol 3-phosphate | chloroplast | 2.7.1.30 | Potri.009G122300 or Potri.003G030900 | -